bin21.fa_assembly.RAST.mdl (vicru93/Community-scale-metabolic-modelling-in-AD): Valine, leucine and isoleucine biosynthesis
Organism: an organism or community that the file does not name
14 reactions and 20 genes.
The model file names no subsystems; reactions are grouped by the subsystem or pathway that their identifiers have in BiGG, VMH, KEGG or MetaCyc, so a group may be only a fragment of its pathway.

1. (R)-2,3-Dihydroxy-3-methylpentanoate:NADP+ oxidoreductase (isomerizing), EC 1.1.1.86
   NADP + 2,3-Dihydroxy-3-methylvalerate <-> NADPH + H+ + (R)-3-Hydroxy-3-methyl-2-oxopentanoate  (cytosol)
   Genes: bin21.fa_assembly.RAST.CDS.1723 or (bin21.fa_assembly.RAST.CDS.1723_mRNA and bin21.fa_assembly.RAST.CDS.1723)
   KEGG R05068; MetaNetX MNXR134506, MNXR100905

2. (S)-2-Aceto-2-hydroxybutanoate:NADP+ oxidoreductase (isomerizing), EC 1.1.1.86, 5.4.99.3
   2-Aceto-2-hydroxybutanoate <-> (R)-3-Hydroxy-3-methyl-2-oxopentanoate  (cytosol)
   Genes: bin21.fa_assembly.RAST.CDS.1723 or (bin21.fa_assembly.RAST.CDS.1723_mRNA and bin21.fa_assembly.RAST.CDS.1723)
   Rhea 25407; KEGG R05069; MetaNetX MNXR134507, MNXR100903

3. 3-Isopropylmalate hydro-lyase, EC 4.2.1.33
   3-Isopropylmalate <-> H2O + 2-Isopropylmaleate  (cytosol)
   Genes: bin21.fa_assembly.RAST.CDS.1105_mRNA and bin21.fa_assembly.RAST.CDS.1105 and bin21.fa_assembly.RAST.CDS.508_mRNA and bin21.fa_assembly.RAST.CDS.1104 and bin21.fa_assembly.RAST.CDS.1104_mRNA and bin21.fa_assembly.RAST.CDS.508
   Rhea 10678; KEGG R04001; MetaNetX MNXR100827, MNXR141683

4. 2-Isopropylmalate hydro-lyase, EC 4.2.1.33
   2-Isopropylmalate <-> H2O + 2-Isopropylmaleate  (cytosol)
   Genes: (bin21.fa_assembly.RAST.CDS.1104 and bin21.fa_assembly.RAST.CDS.1104_mRNA and bin21.fa_assembly.RAST.CDS.508 and bin21.fa_assembly.RAST.CDS.508_mRNA) or (bin21.fa_assembly.RAST.CDS.1105_mRNA and bin21.fa_assembly.RAST.CDS.1105)
   Rhea 16296; KEGG R03968; MetaNetX MNXR100826, MNXR132709

5. (R)-2,3-Dihydroxy-3-methylpentanoate hydro-lyase, EC 4.2.1.9
   2,3-Dihydroxy-3-methylvalerate -> H2O + 3MOP  (cytosol)
   Genes: bin21.fa_assembly.RAST.CDS.895 and bin21.fa_assembly.RAST.CDS.1728 and bin21.fa_assembly.RAST.CDS.2108 and bin21.fa_assembly.RAST.CDS.2108_mRNA and bin21.fa_assembly.RAST.CDS.1728_mRNA and bin21.fa_assembly.RAST.CDS.895_mRNA
   Rhea 27695, 27697; KEGG R05070; MetaNetX MNXR97359, MNXR134508

6. L-Isoleucine:NAD+ oxidoreductase(deaminating), EC 1.4.1.9
   NADH + NH3 + H+ + 3MOP -> H2O + NAD + L-Isoleucine  (cytosol)
   Rhea 32962; KEGG R02196; MetaNetX MNXR107368

7. (R)-2,3-Dihydroxy-3-methylbutanoate:NADP+ oxidoreductase (isomerizing), EC 1.1.1.86
   NADP + 2,3-Dihydroxy-isovalerate <-> NADPH + H+ + 2-Oxo-3-hydroxyisovalerate  (cytosol)
   Genes: bin21.fa_assembly.RAST.CDS.1723 or (bin21.fa_assembly.RAST.CDS.1723_mRNA and bin21.fa_assembly.RAST.CDS.1723)
   Rhea 31142; KEGG R04440; MetaNetX MNXR100904, MNXR134439

8. rxn05109, EC 2.3.1.182
   H2O + Pyruvate + Acetyl-CoA -> CoA + H+ + D-Citramalate  (cytosol)
   Genes: bin21.fa_assembly.RAST.CDS.2107 and bin21.fa_assembly.RAST.CDS.2107_mRNA
   Rhea 19048; KEGG R07399; MetaNetX MNXR111048

9. pyruvate:2-oxobutanoate acetaldehydetransferase (decarboxylating), EC 2.2.1.6
   Pyruvate + H+ + 2-Oxobutyrate -> CO2 + 2-Aceto-2-hydroxybutanoate  (cytosol)
   Genes: bin21.fa_assembly.RAST.CDS.1726_mRNA and bin21.fa_assembly.RAST.CDS.1724 and bin21.fa_assembly.RAST.CDS.1724_mRNA and bin21.fa_assembly.RAST.CDS.1726
   Rhea 27657, 27655; KEGG R08648; MetaNetX MNXR135723, MNXR95260

10. pyruvate:pyruvate acetaldehydetransferase (decarboxylating), EC 2.2.1.6, 4.1.3.18
   2 Pyruvate + H+ -> CO2 + (2S)-2-hydroxy-2-methyl-3-oxobutanoate  (cytosol)
   Genes: bin21.fa_assembly.RAST.CDS.1726_mRNA and bin21.fa_assembly.RAST.CDS.1724 and bin21.fa_assembly.RAST.CDS.1724_mRNA and bin21.fa_assembly.RAST.CDS.1726
   Rhea 25252; KEGG R00226; MetaNetX MNXR95271

11. (R)-2,3-Dihydroxy-3-methylbutanoate hydro-lyase, EC 4.2.1.9
   (2R)-2,3-dihydroxy-3-methylbutanoate -> H2O + 3-Methyl-2-oxobutanoate  (cytosol)
   Genes: bin21.fa_assembly.RAST.CDS.895 and bin21.fa_assembly.RAST.CDS.1728 and bin21.fa_assembly.RAST.CDS.2108 and bin21.fa_assembly.RAST.CDS.2108_mRNA and bin21.fa_assembly.RAST.CDS.1728_mRNA and bin21.fa_assembly.RAST.CDS.895_mRNA
   Rhea 24812; KEGG R04441; MetaNetX MNXR97358

12. acetyl-CoA:3-methyl-2-oxobutanoate C-acetyltransferase (thioester-hydrolysing, carboxymethyl-forming), EC 2.3.3.13, 4.1.3.12
   H2O + Acetyl-CoA + 3-Methyl-2-oxobutanoate -> CoA + H+ + 2-Isopropylmalate  (cytosol)
   Rhea 21527, 21525; KEGG R01213; MetaNetX MNXR100879, MNXR132738

13. 3-Isopropylmalate:NAD+ oxidoreductase, EC 1.1.1.85
   NAD + 3-Isopropylmalate -> NADH + H+ + 2-isopropyl-3-oxosuccinate  (cytosol)
   Rhea 10895; KEGG R04426; MetaNetX MNXR100878, MNXR142034

14. 2-Oxo-4-methyl-3-carboxypentanoate decarboxylation
   H+ + 2-isopropyl-3-oxosuccinate -> CO2 + 4MOP  (cytosol)
   Rhea 25079, 25081; KEGG R01652; MetaNetX MNXR102180